A KEGG organism pathway
Organism: Edwardsiella hoshinae (Prokaryotes > Bacteria > Enterobacteria > Edwardsiella)
Derived from the reference map by orthology, which does not show that the pathway is active here.
Only part of this genome's gene assignments is listed here. (part 6 of 8)

Further reactions
* L-Glutamate <=> D-Glutamate (R00260, EC 5.1.1.3). Catalysed by glutamate racemase: A9798_16565.
* 2-Oxoglutarate <=> L-Glutamate. 2 L-Glutamate + NADP+ <=> L-Glutamine + 2-Oxoglutarate + NADPH + H+ (R00114, EC 1.4.1.13). Catalysed by glutamate synthase (NADPH) large chain: A9798_13865; glutamate synthase (NADPH) small chain: A9798_13870.
* L-Glutamate <=> (S)-1-Pyrroline-5-carboxylate. (S)-1-Pyrroline-5-carboxylate + NAD+ + 2 H2O <=> L-Glutamate + NADH + H+ (R00707, EC 1.2.1.88). Catalysed by RHH-type transcriptional regulator, proline utilization regulon repressor / proline dehydrogenase / delta 1-pyrroline-5-carboxylate dehydrogenase: putA.
* Glyoxylate <=> Glycolate. Glycolate + NADP+ <=> Glyoxylate + NADPH + H+ (R00465, EC 1.1.1.79). Catalysed by glyoxylate/hydroxypyruvate reductase: ghrA.
* (4R)-4-Hydroxy-2-oxoglutarate <=> L-erythro-4-Hydroxyglutamate. L-erythro-4-Hydroxyglutamate + 2-Oxoglutarate <=> (4R)-4-Hydroxy-2-oxoglutarate + L-Glutamate (R05052, EC 2.6.1.1). Catalysed by aspartate aminotransferase: A9798_10520.
* L-erythro-4-Hydroxyglutamate <=> L-1-Pyrroline-3-hydroxy-5-carboxylate. L-1-Pyrroline-3-hydroxy-5-carboxylate + NAD+ + 2 H2O <=> L-erythro-4-Hydroxyglutamate + NADH + H+ (R04444, EC 1.2.1.88). Catalysed by RHH-type transcriptional regulator, proline utilization regulon repressor / proline dehydrogenase / delta 1-pyrroline-5-carboxylate dehydrogenase: putA.
* L-erythro-4-Hydroxyglutamate <=> L-1-Pyrroline-3-hydroxy-5-carboxylate. L-1-Pyrroline-3-hydroxy-5-carboxylate + NADP+ + 2 H2O <=> L-erythro-4-Hydroxyglutamate + NADPH + H+ (R04445, EC 1.2.1.88). Catalysed by RHH-type transcriptional regulator, proline utilization regulon repressor / proline dehydrogenase / delta 1-pyrroline-5-carboxylate dehydrogenase: putA.
* L-erythro-4-Hydroxyglutamate <=> L-4-Hydroxyglutamate semialdehyde. L-erythro-4-Hydroxyglutamate + NADH + H+ <=> L-4-Hydroxyglutamate semialdehyde + NAD+ + H2O (R05051, EC 1.2.1.88). Catalysed by RHH-type transcriptional regulator, proline utilization regulon repressor / proline dehydrogenase / delta 1-pyrroline-5-carboxylate dehydrogenase: putA.
* Pyridoxine <=> Pyridoxine phosphate. ATP + Pyridoxine <=> ADP + Pyridoxine phosphate (R01909, EC 2.7.1.35). Catalysed by pyridoxine kinase: A9798_08080.
* Pyridoxine <=> Pyridoxine phosphate. Pyridoxine + Orthophosphate <=> Pyridoxine phosphate + H2O (R01911, EC 3.1.3.74). Catalysed by sugar-phosphatase / pyridoxal phosphatase: A9798_00735.
* Glycine <=> L-2-Amino-3-oxobutanoic acid. Acetyl-CoA + Glycine <=> CoA + L-2-Amino-3-oxobutanoic acid (R00371, EC 2.3.1.29). Catalysed by glycine C-acetyltransferase: A9798_16405.
* Glycine <=> L-Threonine. L-Threonine <=> Glycine + Acetaldehyde (R00751, EC 4.1.2.48). Catalysed by threonine aldolase: A9798_05950.
* L-Threonine <=> L-2-Amino-3-oxobutanoic acid. L-Threonine + NAD+ <=> L-2-Amino-3-oxobutanoic acid + NADH + H+ (R01465, EC 1.1.1.103). Catalysed by threonine 3-dehydrogenase: A9798_16400.
* Ammonia <=> Hydroxylamine. Ammonia + NAD+ + H2O <=> Hydroxylamine + NADH + H+ (R00143, EC 1.7.99.1). Catalysed by hydroxylamine reductase: A9798_05975.
* Ammonia <=> Carbamoyl phosphate. ATP + Ammonia + HCO3- <=> ADP + Carbamoyl phosphate + H2O (R00150, EC 2.7.2.2). Catalysed by carbamate kinase: A9798_01585, A9798_07260, A9798_12550.
* Carbamoyl phosphate + Oxamate <=> Oxalureate. Carbamoyl phosphate + Oxamate <=> Orthophosphate + Oxalureate (R02937, EC 2.1.3.5). Catalysed by oxamate carbamoyltransferase subunit AllF: A9798_07270, A9798_12540; oxamate carbamoyltransferase subunit AllG: A9798_12535; oxamate carbamoyltransferase subunit AllH: A9798_12530.
* L-Aspartate <=> D-Aspartate (R00491, EC 5.1.1.13). Catalysed by aspartate racemase: A9798_12165.
* Acetate <=> Acetyl adenylate. ATP + Acetate <=> Diphosphate + Acetyl adenylate (R00316, EC 6.2.1.1). Catalysed by acetyl-CoA synthetase: A9798_15825.
* Acetyl adenylate <=> Acetyl-CoA. Acetyl adenylate + CoA <=> AMP + Acetyl-CoA (R00236, EC 6.2.1.1). Catalysed by acetyl-CoA synthetase: A9798_15825.
* Acetaldehyde <=> Acetate. Acetaldehyde + NADP+ + H2O <=> Acetate + NADPH + H+ (R00711, EC 1.2.1.-). Catalysed by aldehyde dehydrogenase: A9798_01850.
* Acetaldehyde <=> Phosphonoacetaldehyde. Phosphonoacetaldehyde + H2O <=> Acetaldehyde + Orthophosphate (R00747, EC 3.11.1.1). Catalysed by phosphonoacetaldehyde hydrolase: A9798_07350.
* (R)-Lactate <=> Methylglyoxal. (R)-Lactate <=> Methylglyoxal + H2O (R09796, EC 4.2.1.130). Catalysed by D-lactate dehydratase / protein deglycase: A9798_05955.
* Acetyl phosphate <=> Acetate. Acetyl phosphate + H2O <=> Acetate + Orthophosphate (R00317, EC 3.6.1.7). Catalysed by acylphosphatase: A9798_10320.
* Pyruvate <=> Acetyl-CoA. Acetyl-CoA + Formate <=> CoA + Pyruvate (R00212, EC 2.3.1.54). Catalysed by formate C-acetyltransferase: A9798_06125, A9798_12285.
* Pyruvate <=> (R)-Lactate. (R)-Lactate + NAD+ <=> Pyruvate + NADH + H+ (R00704, EC 1.1.1.28). Catalysed by D-lactate dehydrogenase (quinone): A9798_11590; D-lactate dehydrogenase: A9798_08380.
* Pyruvate <=> L-Cysteine. L-Cysteine + H2O <=> Hydrogen sulfide + Pyruvate + Ammonia (R00782, EC 4.4.1.1, 4.4.1.13). Catalysed by cystathionine gamma-lyase: A9798_07455; cysteine-S-conjugate beta-lyase: A9798_11560; cysteine-S-conjugate beta-lyase: A9798_09860, A9798_11940.
* L-Cystine <=> Thiocysteine. L-Cystine + H2O <=> Pyruvate + Ammonia + Thiocysteine (R02408, EC 4.4.1.1, 4.4.1.13). Catalysed by cystathionine gamma-lyase: A9798_07455; cysteine-S-conjugate beta-lyase: A9798_11560; cysteine-S-conjugate beta-lyase: A9798_09860, A9798_11940.
* L-Cysteate <=> 3-Sulfopyruvate. L-Cysteate + 2-Oxoglutarate <=> 3-Sulfopyruvate + L-Glutamate (R02433, EC 2.6.1.1). Catalysed by aspartate aminotransferase: A9798_10520.
* D-Alanine <=> D-Alanyl-D-alanine. ATP + 2 D-Alanine <=> ADP + Orthophosphate + D-Alanyl-D-alanine (R01150, EC 6.3.2.4). Catalysed by D-alanine-D-alanine ligase: A9798_00600, ddl (A9798_13325).
* Pyruvate <=> Mercaptopyruvate. Mercaptopyruvate + Thioredoxin <=> Hydrogen sulfide + Pyruvate + Thioredoxin disulfide (R03105, EC 2.8.1.2). Catalysed by thiosulfate/3-mercaptopyruvate sulfurtransferase: sseA (A9798_08745).
* L-Cysteine <=> D-Cysteine (R00903, EC 5.1.1.10). Catalysed by amino-acid racemase: A9798_09060.
* 3-Sulfinylpyruvate <=> 3-Sulfino-L-alanine. 3-Sulfino-L-alanine + 2-Oxoglutarate <=> 3-Sulfinylpyruvate + L-Glutamate (R02619, EC 2.6.1.1). Catalysed by aspartate aminotransferase: A9798_10520.
* L-Cysteine + [Enzyme]-cysteine <=> [Enzyme]-S-sulfanylcysteine. [Enzyme]-cysteine + L-Cysteine <=> [Enzyme]-S-sulfanylcysteine + L-Alanine (R07460, EC 2.8.1.7). Catalysed by cysteine desulfurase: A9798_03165.
* 3-Sulfino-L-alanine <=> Hypotaurine. 3-Sulfino-L-alanine <=> Hypotaurine + CO2 (R02466, EC 4.1.1.15). Catalysed by glutamate decarboxylase: A9798_02865, A9798_12620.
* Taurine <=> L-Cysteate. L-Cysteate <=> Taurine + CO2 (R01682, EC 4.1.1.15). Catalysed by glutamate decarboxylase: A9798_02865, A9798_12620.
* Pyruvate <=> (R)-Lactate. (R)-Lactate + Quinone <=> Pyruvate + Hydroquinone (R11591, EC 1.1.5.12). Catalysed by D-lactate dehydrogenase (quinone): A9798_11590.
* Mercaptopyruvate <=> L-Cysteine. L-Cysteine + 2-Oxoglutarate <=> Mercaptopyruvate + Glutamate (R00896, EC 2.6.1.1). Catalysed by aspartate aminotransferase: A9798_10520.
* Phosphoenolpyruvate <=> Pyruvate. Nucleoside triphosphate + Pyruvate <=> NDP + Phosphoenolpyruvate (R02320, EC 2.7.1.40). Catalysed by pyruvate kinase: A9798_08720.
* L-Threonine <=> L-Threonine O-3-phosphate. L-Threonine + ATP <=> L-Threonine O-3-phosphate + ADP (R06531, EC 2.7.1.177). Catalysed by L-threonine kinase: A9798_07130.
* L-Threonine O-3-phosphate <=> D-1-Aminopropan-2-ol O-phosphate. L-Threonine O-3-phosphate <=> D-1-Aminopropan-2-ol O-phosphate + CO2 (R06530, EC 4.1.1.81). Catalysed by threonine-phosphate decarboxylase: A9798_08715.
* 2-Oxoglutarate <=> Succinyl-CoA. 2-Oxoglutarate + CoA + NAD+ <=> Succinyl-CoA + CO2 + NADH + H+ (R08549, EC 1.2.1.105). Catalysed by 2-oxoglutarate dehydrogenase E1 component: A9798_04385; dihydrolipoyl dehydrogenase: A9798_13215, A9798_16620; 2-oxoglutarate dehydrogenase E2 component (dihydrolipoamide succinyltransferase): A9798_04390.
* D-Glutamate <=> D-Glutamine. D-Glutamine + H2O <=> D-Glutamate + Ammonia (R01579, EC 3.5.1.2). Catalysed by glutaminase: A9798_02875, A9798_12630, A9798_15285.
* L-Glutamine <=> D-Glutamine (R00579, EC 5.1.1.10). Catalysed by amino-acid racemase: A9798_09060.
* Long-chain acyl-[acyl-carrier protein] <=> 5'-Methylthioadenosine. Acyl-[acyl-carrier protein] + S-Adenosyl-L-methionine <=> Acyl-carrier protein + 5'-Methylthioadenosine + N-Acyl-L-homoserine lactone (R08940, EC 2.3.1.184). Catalysed by acyl homoserine lactone synthase: A9798_04340.
* (S)-Methylmalonate semialdehyde <=> Propanoyl-CoA. (S)-Methylmalonate semialdehyde + CoA + NAD+ <=> Propanoyl-CoA + CO2 + NADH + H+ (R00935, EC 1.2.1.27). Catalysed by malonate-semialdehyde dehydrogenase (acetylating) / methylmalonate-semialdehyde dehydrogenase: A9798_07885.
* (9Z,12Z,15Z)-Octadecatrienoic acid <=> Phosphatidylcholine. Phosphatidylcholine + H2O <=> 1-Acyl-sn-glycero-3-phosphocholine + (9Z,12Z,15Z)-Octadecatrienoic acid (R07859, EC 3.1.1.4). Catalysed by phospholipase A1/A2: A9798_16170.
* (9Z,12Z,15Z)-Octadecatrienoic acid <=> Phosphatidylcholine. Phosphatidylcholine + H2O <=> 2-Acyl-sn-glycero-3-phosphocholine + (9Z,12Z,15Z)-Octadecatrienoic acid (R07860, EC 3.1.1.32). Catalysed by phospholipase A1/A2: A9798_16170.
* L-Phenylalanine <=> 2-Phenylacetamide. L-Phenylalanine + Oxygen <=> 2-Phenylacetamide + CO2 (R00698, EC 1.11.1.21). Catalysed by catalase-peroxidase: A9798_12310.
* Mandelonitrile <=> Prunasin. Prunasin + H2O <=> Mandelonitrile + D-Glucose (R02558, EC 3.2.1.21). Catalysed by beta-glucosidase: A9798_00115, A9798_02890, A9798_05330.
* Prunasin <=> Amygdalin. Prunasin + D-Glucose <=> Amygdalin + H2O (R02985, EC 3.2.1.21). Catalysed by beta-glucosidase: A9798_00115, A9798_02890, A9798_05330.
* Quercetin <=> Isoquercitrin. Isoquercitrin + H2O <=> Quercetin + beta-D-Glucose (R13065, EC 3.2.1.21). Catalysed by beta-glucosidase: A9798_00115, A9798_02890, A9798_05330.
* 4-Coumaryl alcohol <=> p-Hydroxyphenyl lignin (R04007, EC 1.11.1.21). Catalysed by catalase-peroxidase: A9798_12310.
* Coniferyl alcohol <=> Guaiacyl lignin (R02596, EC 1.11.1.21). Catalysed by catalase-peroxidase: A9798_12310.
* Sinapyl alcohol <=> Syringyl lignin (R03919, EC 1.11.1.21). Catalysed by catalase-peroxidase: A9798_12310.
* Itaconate <=> Itaconyl-CoA. ATP + Itaconate + CoA <=> ADP + Orthophosphate + Itaconyl-CoA (R02404, EC 6.2.1.5). Catalysed by succinyl-CoA synthetase alpha subunit: A9798_04400; succinyl-CoA synthetase beta subunit: A9798_04395.
* Glycerone phosphate <=> Methylglyoxal. Glycerone phosphate <=> Methylglyoxal + Orthophosphate (R01016, EC 4.2.3.3). Catalysed by methylglyoxal synthase: A9798_10345.
* 2-Deoxy-5-keto-D-gluconic acid 6-phosphate <=> 2-Deoxy-5-keto-D-gluconic acid. 2-Deoxy-5-keto-D-gluconic acid + ATP <=> 2-Deoxy-5-keto-D-gluconic acid 6-phosphate + ADP (R05661, EC 2.7.1.92). Catalysed by 5-dehydro-2-deoxygluconokinase: A9798_07920.
* D-Ribulose 5-phosphate <=> D-Ribulose. ATP + D-Ribulose <=> ADP + D-Ribulose 5-phosphate (R01526, EC 2.7.1.47). Catalysed by D-ribulokinase: A9798_00645.
* GTP <=> GMP. GTP + H2O <=> GMP + Diphosphate (R00426, EC 3.6.1.9). Catalysed by nucleoside triphosphate diphosphatase: A9798_03630.
* GTP <=> Guanosine 3'-diphosphate 5'-triphosphate. ATP + GTP <=> AMP + Guanosine 3'-diphosphate 5'-triphosphate (R00429, EC 2.7.6.5). Catalysed by GTP pyrophosphokinase: A9798_03625; GTP diphosphokinase / guanosine-3',5'-bis(diphosphate) 3'-diphosphatase: A9798_00150.
* Guanosine 3'-diphosphate 5'-triphosphate <=> Guanosine 3',5'-bis(diphosphate). Guanosine 3'-diphosphate 5'-triphosphate + H2O <=> Guanosine 3',5'-bis(diphosphate) + Orthophosphate (R03409, EC 3.6.1.11, 3.6.1.40). Catalysed by exopolyphosphatase / guanosine-5'-triphosphate,3'-diphosphate pyrophosphatase: A9798_11325, A9798_16345.
* Guanosine 3',5'-bis(diphosphate) <=> GDP. Guanosine 3',5'-bis(diphosphate) + H2O <=> GDP + Diphosphate (R00336, EC 3.1.7.2). Catalysed by GTP diphosphokinase / guanosine-3',5'-bis(diphosphate) 3'-diphosphatase: A9798_00150.
* GDP <=> GTP. GTP + Pyruvate <=> GDP + Phosphoenolpyruvate (R00430, EC 2.7.1.40). Catalysed by pyruvate kinase: A9798_08720.
* GTP <=> 3',5'-Cyclic GMP. GTP <=> 3',5'-Cyclic GMP + Diphosphate (R00434, EC 4.6.1.1). Catalysed by adenylate cyclase, class 1: A9798_16225.
* 3',5'-Cyclic GMP <=> GMP. 3',5'-Cyclic GMP + H2O <=> GMP (R01234, EC 3.1.4.17). Catalysed by 3',5'-cyclic-nucleotide phosphodiesterase: A9798_04330.
* GMP <=> Guanosine. ATP + Guanosine <=> ADP + GMP (R01228, EC 2.7.1.73). Catalysed by inosine kinase: A9798_11680.
* Guanine <=> GMP. GMP + Diphosphate <=> Guanine + 5-Phospho-alpha-D-ribose 1-diphosphate (R01229, EC 2.4.2.22, 2.4.2.8). Catalysed by hypoxanthine phosphoribosyltransferase: A9798_13180; xanthine phosphoribosyltransferase: A9798_12590.
* Xanthine <=> Xanthosine 5'-phosphate. Xanthosine 5'-phosphate + Diphosphate <=> Xanthine + 5-Phospho-alpha-D-ribose 1-diphosphate (R02142, EC 2.4.2.22, 2.4.2.8). Catalysed by hypoxanthine phosphoribosyltransferase: A9798_13180; xanthine phosphoribosyltransferase: A9798_12590.
* Xanthosine 5'-phosphate <=> Xanthosine. Xanthosine 5'-phosphate + H2O <=> Xanthosine + Orthophosphate (R02719, EC 3.1.3.5). Catalysed by 5'-nucleotidase: A9798_04185; 5'/3'-nucleotidase: A9798_02820; 5'-nucleotidase / UDP-sugar diphosphatase: ushA.
* Xanthosine <=> Xanthine. Xanthosine + Orthophosphate <=> Xanthine + alpha-D-Ribose 1-phosphate (R02297, EC 2.4.2.1). Catalysed by purine-nucleoside phosphorylase: A9798_14055; purine/pyrimidine-nucleoside phosphorylase: A9798_11495.
* dGTP <=> dGMP. dGTP + H2O <=> dGMP + Diphosphate (R01855, EC 3.6.1.-). Catalysed by XTP/dITP diphosphohydrolase: A9798_15265.
* dGTP <=> Deoxyguanosine. dGTP + H2O <=> Deoxyguanosine + Triphosphate (R01856, EC 3.1.5.1). Catalysed by dGTPase: A9798_03400.
* Deoxyguanosine <=> dGMP. dGMP + H2O <=> Deoxyguanosine + Orthophosphate (R01968, EC 3.1.3.5, 3.1.3.89). Catalysed by 5'-nucleotidase: A9798_04185; 5'/3'-nucleotidase: A9798_02820; 5'-deoxynucleotidase: A9798_05230; 5'-nucleotidase / UDP-sugar diphosphatase: ushA.
* Deoxyguanosine <=> Guanine. Deoxyguanosine + Orthophosphate <=> Guanine + 2-Deoxy-D-ribose 1-phosphate (R01969, EC 2.4.2.1). Catalysed by purine-nucleoside phosphorylase: A9798_14055.
* GTP <=> dGTP. GTP + Formate <=> dGTP + CO2 + H2O (R11633, EC 1.1.98.6). Catalysed by ribonucleoside-triphosphate reductase (formate): A9798_14565.
* Dihydrofolate <=> Folate. Dihydrofolate + NAD+ <=> Folate + NADH + H+ (R02235, EC 1.5.1.3). Catalysed by dihydrofolate reductase: folA.
* Folate <=> Tetrahydrofolate. Tetrahydrofolate + 2 NAD+ <=> Folate + 2 NADH + 2 H+ (R00937, EC 1.5.1.3). Catalysed by dihydrofolate reductase: folA.
* Tetrahydrofolate <=> 10-Formyltetrahydrofolate. 10-Formyltetrahydrofolate + H2O <=> Formate + Tetrahydrofolate (R00944, EC 3.5.1.10). Catalysed by formyltetrahydrofolate deformylase: A9798_09495.
* Folinic acid <=> 5,10-Methenyltetrahydrofolate. ATP + Folinic acid + H+ <=> ADP + Orthophosphate + 5,10-Methenyltetrahydrofolate (R02301, EC 6.3.3.2). Catalysed by 5-formyltetrahydrofolate cyclo-ligase: A9798_02435.
* Tetrahydrofolate <=> 10-Formyltetrahydrofolate. L-Methionyl-tRNA + 10-Formyltetrahydrofolate <=> Tetrahydrofolate + N-Formylmethionyl-tRNA (R03940, EC 2.1.2.9). Catalysed by methionyl-tRNA formyltransferase: A9798_01405.
* Tetrahydrofolate <=> 5,10-Methenyltetrahydrofolate. 5'-Phosphoribosylglycinamide + 5,10-Methenyltetrahydrofolate + H2O <=> 5'-Phosphoribosyl-N-formylglycinamide + Tetrahydrofolate (R04326, EC 2.1.2.2). Catalysed by phosphoribosylglycinamide formyltransferase 1: A9798_11310.
* Folate <=> Tetrahydrofolate. Tetrahydrofolate + 2 NADP+ <=> Folate + 2 NADPH + 2 H+ (R00940, EC 1.5.1.3). Catalysed by dihydrofolate reductase: folA.
* Dihydrofolate <=> Folate. Dihydrofolate + NADP+ <=> Folate + NADPH + H+ (R02236, EC 1.5.1.3). Catalysed by dihydrofolate reductase: folA.
* Hydrogen sulfide <=> Thiosulfate. Thiosulfate + Menaquinol <=> Sulfite + Hydrogen sulfide + Menaquinone (R10149, EC 1.8.5.5). Catalysed by thiosulfate reductase / polysulfide reductase chain A: A9798_08680; thiosulfate reductase electron transport protein: A9798_08675; thiosulfate reductase cytochrome b subunit: A9798_01030, A9798_08670.
* Thiosulfate <=> Sulfite. Thiosulfate + Cyanide ion <=> Sulfite + Thiocyanate (R01931, EC 2.8.1.1). Catalysed by thiosulfate/3-mercaptopyruvate sulfurtransferase: sseA; thiosulfate sulfurtransferase: A9798_00870; thiosulfate sulfurtransferase: A9798_12705.
* P1,P4-Bis(5'-adenosyl)tetraphosphate <=> ADP. P1,P4-Bis(5'-adenosyl)tetraphosphate + H2O <=> 2 ADP (R00125, EC 3.6.1.41). Catalysed by bis(5'-nucleosyl)-tetraphosphatase (symmetrical): A9798_13500.
* AMP <=> Adenine. AMP + H2O <=> Adenine + D-Ribose 5-phosphate (R00182, EC 3.2.2.4). Catalysed by AMP nucleosidase: A9798_08815; pyrimidine/purine-5'-nucleotide nucleosidase: A9798_12915.
* Adenosine <=> Adenine. Adenosine + Orthophosphate <=> Adenine + alpha-D-Ribose 1-phosphate (R01561, EC 2.4.2.1). Catalysed by purine-nucleoside phosphorylase: A9798_14055; purine-nucleoside/S-methyl-5'-thioadenosine phosphorylase / adenosine deaminase: A9798_03060; purine/pyrimidine-nucleoside phosphorylase: A9798_11495.
* AMP <=> Adenine. AMP + Diphosphate <=> Adenine + 5-Phospho-alpha-D-ribose 1-diphosphate (R00190, EC 2.4.2.7). Catalysed by adenine phosphoribosyltransferase: A9798_11715.
* ATP <=> AMP. ATP + H2O <=> AMP + Diphosphate (R00087, EC 3.6.1.9). Catalysed by nucleoside triphosphate diphosphatase: A9798_03630.
* ATP <=> 3',5'-Cyclic AMP. ATP <=> 3',5'-Cyclic AMP + Diphosphate (R00089, EC 4.6.1.1). Catalysed by adenylate cyclase, class 1: A9798_16225.
* 3',5'-Cyclic AMP <=> AMP. 3',5'-Cyclic AMP + H2O <=> AMP (R00191, EC 3.1.4.17, 3.1.4.53). Catalysed by 3',5'-cyclic-nucleotide phosphodiesterase: A9798_04330; 3',5'-cyclic-AMP phosphodiesterase: A9798_15805.
* dATP <=> dADP. dATP + Pyruvate <=> dADP + Phosphoenolpyruvate (R01138, EC 2.7.1.40). Catalysed by pyruvate kinase: A9798_08720.
* dADP <=> dAMP. ATP + dAMP <=> ADP + dADP (R01547, EC 2.7.4.3). Catalysed by adenylate kinase: A9798_11690.
* dAMP <=> Deoxyadenosine. dAMP + H2O <=> Deoxyadenosine + Orthophosphate (R02088, EC 3.1.3.5, 3.1.3.89). Catalysed by 5'-nucleotidase: A9798_04185; 5'/3'-nucleotidase: A9798_02820; 5'-deoxynucleotidase: A9798_05230; 5'-nucleotidase / UDP-sugar diphosphatase: ushA.
* Deoxyadenosine <=> Deoxyinosine. Deoxyadenosine + H2O <=> Deoxyinosine + Ammonia (R02556, EC 3.5.4.4). Catalysed by adenosine deaminase: A9798_08150.
* Deoxyadenosine <=> Adenine. Deoxyadenosine + Orthophosphate <=> Adenine + 2-Deoxy-D-ribose 1-phosphate (R02557, EC 2.4.2.1). Catalysed by purine-nucleoside phosphorylase: A9798_14055.
* ATP <=> dATP. ATP + Formate <=> dATP + CO2 + H2O (R11634, EC 1.1.98.6). Catalysed by ribonucleoside-triphosphate reductase (formate): A9798_14565.
* Dimethyl sulfide <=> Dimethyl sulfoxide. Dimethyl sulfide + Menaquinone + H2O <=> Dimethyl sulfoxide + Menaquinol (R09501, EC 1.8.5.3). Catalysed by anaerobic dimethyl sulfoxide reductase subunit A: A9798_06065; anaerobic dimethyl sulfoxide reductase subunit B: A9798_06070; anaerobic dimethyl sulfoxide reductase subunit C: A9798_06075.
* L-Methionine <=> L-Methionine S-oxide. L-Methionine + Thioredoxin disulfide + H2O <=> L-Methionine S-oxide + Thioredoxin (R02025, EC 1.8.4.14). Catalysed by L-methionine (R)-S-oxide reductase: A9798_07865.
* Cob(I)yrinate a,c diamide <=> Adenosyl cobyrinate a,c diamide. Cob(I)yrinate a,c diamide + ATP <=> Adenosyl cobyrinate a,c diamide + Triphosphate (R05220, EC 2.5.1.17). Catalysed by cob(I)alamin adenosyltransferase: A9798_09275.
* 1-(5'-Phosphoribosyl)-5-amino-4-imidazolecarboxamide <=> 5-Amino-4-imidazolecarboxyamide. 1-(5'-Phosphoribosyl)-5-amino-4-imidazolecarboxamide + Diphosphate <=> 5-Amino-4-imidazolecarboxyamide + 5-Phospho-alpha-D-ribose 1-diphosphate (R04378, EC 2.4.2.7). Catalysed by adenine phosphoribosyltransferase: A9798_11715.
* IMP <=> Inosine. ATP + Inosine <=> ADP + IMP (R01131, EC 2.7.1.73). Catalysed by inosine kinase: A9798_11680.
* Hypoxanthine <=> Adenine. Adenine + H2O <=> Hypoxanthine + Ammonia (R01244, EC 3.5.4.2). Catalysed by adenine deaminase: A9798_16970.
* Hypoxanthine <=> Deoxyinosine. Deoxyinosine + Orthophosphate <=> Hypoxanthine + 2-Deoxy-D-ribose 1-phosphate (R02748, EC 2.4.2.1). Catalysed by purine-nucleoside phosphorylase: A9798_14055.
* IMP <=> Hypoxanthine. IMP + Diphosphate <=> Hypoxanthine + 5-Phospho-alpha-D-ribose 1-diphosphate (R01132, EC 2.4.2.8). Catalysed by hypoxanthine phosphoribosyltransferase: A9798_13180.
* IMP <=> GMP. IMP + Ammonia + NADP+ <=> GMP + NADPH + H+ (R01134, EC 1.7.1.7). Catalysed by GMP reductase: A9798_13265.
* Dimethylallyl diphosphate <=> tRNA containing 6-isopentenyladenosine. Dimethylallyl diphosphate + tRNA adenine <=> Diphosphate + tRNA containing 6-isopentenyladenosine (R01122, EC 2.5.1.75). Catalysed by tRNA dimethylallyltransferase: A9798_14925.
* 3-Methyl-2-oxobutanoic acid <=> L-Valine. L-Valine + Pyruvate <=> 3-Methyl-2-oxobutanoic acid + L-Alanine (R01215, EC 2.6.1.66). Catalysed by valine--pyruvate aminotransferase: A9798_00050; alanine-synthesizing transaminase: A9798_05235.
* 2-Oxobutanoate <=> Propanoyl-CoA. 2-Oxobutanoate + CoA <=> Propanoyl-CoA + Formate (R06987, EC 2.3.1.54). Catalysed by formate C-acetyltransferase: A9798_06125, A9798_12285.
* D-Fructose <=> D-Fructose 6-phosphate. ATP + D-Fructose <=> ADP + D-Fructose 6-phosphate (R00760, EC 2.7.1.4). Catalysed by fructokinase: A9798_07595, A9798_11480.
* D-Fructose 1-phosphate <=> Glycerone phosphate. D-Fructose 1-phosphate <=> Glycerone phosphate + D-Glyceraldehyde (R02568, EC 4.1.2.13). Catalysed by fructose-bisphosphate aldolase, class II: A9798_02400.
* D-Fructose 1-phosphate <=> D-Fructose 1,6-bisphosphate. ATP + D-Fructose 1-phosphate <=> ADP + D-Fructose 1,6-bisphosphate (R13203, EC 2.7.1.56). Catalysed by 1-phosphofructokinase: A9798_05655.
* D-Mannose <=> D-Mannose 6-phosphate. Protein N(pi)-phospho-L-histidine + D-Mannose <=> Protein histidine + D-Mannose 6-phosphate (R02630, EC 2.7.1.191). Catalysed by mannose PTS system EIIAB component: A9798_09220; mannose PTS system EIIC component: A9798_09225; mannose PTS system EIID component: A9798_09230.
* D-Fructose <=> D-Fructose 1-phosphate. Protein N(pi)-phospho-L-histidine + D-Fructose <=> Protein histidine + D-Fructose 1-phosphate (R03232, EC 2.7.1.202). Catalysed by fructose PTS system EIIBC or EIIC component: A9798_05660.
* alpha-D-Glucose <=> beta-D-Glucose (R01602, EC 5.1.3.3). Catalysed by aldose 1-epimerase: A9798_04510.
* beta-D-Glucose <=> beta-D-Glucose 6-phosphate. ATP + beta-D-Glucose <=> ADP + beta-D-Glucose 6-phosphate (R01600, EC 2.7.1.2). Catalysed by glucokinase: A9798_10955.
* alpha-D-Glucose 6-phosphate <=> alpha-D-Glucose. Protein N(pi)-phospho-L-histidine + D-Glucose <=> Protein histidine + alpha-D-Glucose 6-phosphate (R02738, EC 2.7.1.199). Catalysed by sugar PTS system EIIA component: A9798_11090; glucose PTS system EIICB or EIICBA component: A9798_06520.
* CTP <=> CMP. CTP + H2O <=> CMP + Diphosphate (R00515, EC 3.6.1.65, 3.6.1.9). Catalysed by nucleoside triphosphate diphosphatase: A9798_03630; (d)CTP diphosphatase: A9798_09530.
* CMP <=> Cytosine. CMP + H2O <=> Cytosine + D-Ribose 5-phosphate (R00510, EC 3.2.2.10). Catalysed by pyrimidine/purine-5'-nucleotide nucleosidase: A9798_12915.
* CMP <=> Cytidine. CMP + H2O <=> Cytidine + Orthophosphate (R00511, EC 3.1.3.5). Catalysed by 5'-nucleotidase: A9798_04185; 5'/3'-nucleotidase: A9798_02820; 5'-nucleotidase / UDP-sugar diphosphatase: ushA.
* Cytidine <=> Uridine. Cytidine + H2O <=> Uridine + Ammonia (R01878, EC 3.5.4.5). Catalysed by cytidine deaminase: A9798_10890.
* Uracil <=> Cytosine. Cytosine + H2O <=> Uracil + Ammonia (R00974, EC 3.5.4.1). Catalysed by cytosine/creatinine deaminase: A9798_01140.
* Cytidine <=> Cytosine. Cytidine + Orthophosphate <=> Cytosine + alpha-D-Ribose 1-phosphate (R02296, EC 2.4.2.2). Catalysed by purine/pyrimidine-nucleoside phosphorylase: A9798_11495.
* CMP <=> Cytidine. ATP + Cytidine <=> ADP + CMP (R00513, EC 2.7.1.48). Catalysed by uridine kinase: A9798_10805.
* CMP <=> Cytidine. UTP + Cytidine <=> UDP + CMP (R00516). Catalysed by uridine kinase: A9798_10805.
* CMP <=> Cytidine. GTP + Cytidine <=> GDP + CMP (R00517, EC 2.7.1.48). Catalysed by uridine kinase: A9798_10805.
* CMP <=> Cytidine. dATP + Cytidine <=> dADP + CMP (R01548). Catalysed by uridine kinase: A9798_10805.
* CMP <=> Cytidine. dGTP + Cytidine <=> dGDP + CMP (R02091). Catalysed by uridine kinase: A9798_10805.
* CMP <=> Cytidine. dCTP + Cytidine <=> dCDP + CMP (R02371). Catalysed by uridine kinase: A9798_10805.
* CMP <=> Cytidine. dUTP + Cytidine <=> dUDP + CMP (R02372). Catalysed by uridine kinase: A9798_10805.
* CDP <=> CMP. ATP + CMP <=> ADP + CDP (R00512, EC 2.7.4.25). Catalysed by CMP/dCMP kinase: A9798_06155.
* dCTP <=> dCMP. dCTP + H2O <=> dCMP + Diphosphate (R01668, EC 3.6.1.65). Catalysed by (d)CTP diphosphatase: A9798_09530.
* dCTP <=> dUTP. dCTP + H2O <=> dUTP + Ammonia (R02325, EC 3.5.4.13). Catalysed by dCTP deaminase: A9798_10790.
* dUDP <=> dUMP. ATP + dUMP <=> ADP + dUDP (R02098, EC 2.7.4.9). Catalysed by dTMP kinase: A9798_06505.
* dUTP <=> UTP. UTP + Formate <=> dUTP + CO2 + H2O (R11635, EC 1.1.98.6). Catalysed by ribonucleoside-triphosphate reductase (formate): A9798_14565.
* CTP <=> dCTP. CTP + Formate <=> dCTP + CO2 + H2O (R11636, EC 1.1.98.6). Catalysed by ribonucleoside-triphosphate reductase (formate): A9798_14565.
* L-Serine <=> D-Serine (R00589, EC 5.1.1.10). Catalysed by amino-acid racemase: A9798_09060.
* D-Serine <=> Pyruvate. D-Serine <=> Pyruvate + Ammonia (R00221, EC 4.3.1.18). Catalysed by D-serine dehydratase: A9798_07240.
* L-Serine <=> Dehydroalanine. L-Serine <=> Dehydroalanine + H2O (R00590, EC 4.3.1.17). Catalysed by L-serine dehydratase: A9798_05805, A9798_08665.
* L-Serine <=> L-Cysteine. L-Serine + Hydrogen sulfide <=> L-Cysteine + H2O (R00891, EC 4.2.1.22). Catalysed by cystathionine beta-synthase: A9798_07460.
* L-Serine <=> 5,10-Methylenetetrahydromethanopterin. L-Serine + 5,6,7,8-Tetrahydromethanopterin <=> 5,10-Methylenetetrahydromethanopterin + Glycine + H2O (R09099, EC 2.1.2.1). Catalysed by glycine hydroxymethyltransferase: A9798_03140.
* Chitobiose <=> N-Acetyl-D-glucosamine. Chitobiose + H2O <=> 2 N-Acetyl-D-glucosamine (R00022, EC 3.2.1.52). Catalysed by beta-N-acetylhexosaminidase: A9798_08870; hexosaminidase: A9798_04240.
* Uroporphyrinogen I <=> Coproporphyrinogen I. Uroporphyrinogen I <=> Coproporphyrinogen I + 4 CO2 (R04972, EC 4.1.1.37). Catalysed by uroporphyrinogen decarboxylase: A9798_15890.
* Hydroxyproline <=> L-1-Pyrroline-3-hydroxy-5-carboxylate. Hydroxyproline + NAD+ <=> L-1-Pyrroline-3-hydroxy-5-carboxylate + NADH + H+ (R03291, EC 1.5.1.2). Catalysed by pyrroline-5-carboxylate reductase: A9798_00455.
* Hydroxyproline <=> L-1-Pyrroline-3-hydroxy-5-carboxylate. Hydroxyproline + NADP+ <=> L-1-Pyrroline-3-hydroxy-5-carboxylate + NADPH + H+ (R03293, EC 1.5.1.2). Catalysed by pyrroline-5-carboxylate reductase: A9798_00455.
* alpha-D-Ribose 1-phosphate <=> D-Ribose 5-phosphate (R01057, EC 5.4.2.2, 5.4.2.7). Catalysed by phosphoglucomutase: A9798_04270; phosphopentomutase: A9798_14060.
* UMP <=> UTP. UTP + H2O <=> UMP + Diphosphate (R00662, EC 3.6.1.9). Catalysed by nucleoside triphosphate diphosphatase: A9798_03630.
* UMP <=> Uridine. UMP + H2O <=> Uridine + Orthophosphate (R00963, EC 3.1.3.5). Catalysed by 5'-nucleotidase: A9798_04185; 5'/3'-nucleotidase: A9798_02820; 5'-nucleotidase / UDP-sugar diphosphatase: ushA.
* UMP <=> Uracil. UMP + Diphosphate <=> Uracil + 5-Phospho-alpha-D-ribose 1-diphosphate (R00966, EC 2.4.2.9). Catalysed by uracil phosphoribosyltransferase: A9798_11300.
* UMP <=> Uridine. UTP + Uridine <=> UDP + UMP (R00967). Catalysed by uridine kinase: A9798_10805.

This pathway is Metabolic pathways - Edwardsiella hoshinae.
KEGG pathway eho01100
